SRR22360827_bin.14 (ParkinsonLab/Chicken_microbiome): Porphyrin and chlorophyll metabolism
Organism: an organism or community that the file does not name
14 reactions.
The model file names no subsystems; reactions are grouped by the subsystem or pathway that their identifiers have in BiGG, VMH, KEGG or MetaCyc, so a group may be only a fragment of its pathway.

- 2 5-Aminolevulinate → H+ + 2 H2O + Porphobilinogen in the cytosol. 5-aminolevulinate hydro-lyase (adding 5-aminolevulinate and cyclizing; porphobilinogen-forming) (EC 4.2.1.24), no gene assigned. KEGG R00036; MetaNetX MNXR103095.
- H2O + 4 Porphobilinogen → 4 NH3 + Hydroxymethylbilane in the cytosol. porphobilinogen:(4-[2-carboxyethyl]-3-[carboxymethyl]pyrrol-2-yl)methyltransferase (hydrolysing) (EC 2.5.1.61, 4.3.1.8), no gene assigned. KEGG R00084; MetaNetX MNXR100658.
- Hydroxymethylbilane ⇌ H2O + UroporphyrinogenIII in the cytosol. Hydroxymethylbilane hydro-lyase(cyclizing) (EC 4.2.1.75), no gene assigned. KEGG R03165; MetaNetX MNXR105139.
- 2 S-Adenosyl-L-methionine + UroporphyrinogenIII ⇌ H+ + 2 S-Adenosyl-homocysteine + Precorrin 2 in the cytosol. S-Adenosyl-L-methionine:uroporphyrin-III C-methyltransferase (EC 2.1.1.107), no gene assigned. KEGG R03194; MetaNetX MNXR105137.
- 4 H+ + UroporphyrinogenIII → 4 CO2 + CoproporphyrinogenIII in the cytosol. Uroporphyrinogen-III carboxy-lyase (EC 4.1.1.37), no gene assigned. KEGG R03197; MetaNetX MNXR105140.
- 2 S-Adenosyl-L-methionine + CoproporphyrinogenIII → 2 CO2 + 2 L-Methionine + ProtoporphyrinogenIX + 2 5'-Deoxyadenosine in the cytosol. coproporphyrinogen-III:S-adenosyl-L-methionine oxidoreductase(decarboxylating) (EC 1.3.98.3, 1.3.99.22), no gene assigned. KEGG R06895; MetaNetX MNXR96881.
- Fe2+ + Protoporphyrin ⇌ 2 H+ + Heme in the cytosol. protoheme ferro-lyase (protoporphyrin-forming) (EC 4.99.1.1), no gene assigned.
- 5-Aminolevulinate ⇌ L-Glutamate1-semialdehyde in the cytosol. (S)-4-Amino-5-oxopentanoate 4,5-aminomutase (EC 5.4.3.8), no gene assigned. KEGG R02272; MetaNetX MNXR99850.
- Nicotinate ribonucleotide + Dimethylbenzimidazole ⇌ H+ + Niacin + alpha-Ribazole 5'-phosphate in the cytosol. Nicotinate-nucleotide:dimethylbenzimidazole phospho-D-ribosyltransferase (EC 2.4.2.21), no gene assigned. KEGG R04148; MetaNetX MNXR101979.
- H2O + alpha-Ribazole 5'-phosphate → Phosphate + alpha-Ribazole in the cytosol. alpha-ribazole 5-phosphate phosphatase (EC 3.1.3.73), no gene assigned. KEGG R04594; MetaNetX MNXR104116.
- alpha-Ribazole + Adenosylcobinamide-GDP ⇌ H+ + GMP + Calomide in the cytosol. Adenosylcobalamin 5'-phosphate synthase (EC 2.7.8.26), no gene assigned. KEGG R05223; MetaNetX MNXR95469.
- ATP + Cobinamide ⇌ Adenosyl cobinamide + Triphosphate in the cytosol. ATP:cobinamide Cobeta-adenosyltransferase (EC 2.5.1.17), no gene assigned.
- GTP + Adenosyl cobinamide → H+ + GDP + Adenosyl cobinamide phosphate in the cytosol. rxn04413 (EC 2.7.1.156), no gene assigned. KEGG R06558; MetaNetX MNXR110348.
- GTP + Adenosyl cobinamide phosphate ⇌ PPi + Adenosylcobinamide-GDP in the cytosol. Adenosyl cobinamide phosphate guanyltransferase (EC 2.7.7.62), no gene assigned. KEGG R05222; MetaNetX MNXR95216.